One subsystem of Path2Models BMID000000141908, a genome-scale metabolic model of Dickeya dadantii (strain 3937): 31 reactions and 57 genes.
The model assigns no subsystems; reactions are grouped by the KEGG pathway of their KEGG reaction, so a group may be only a fragment of its pathway. Arrows are two-way because the pipeline did not curate directions.

reaction | equation | compartment | EC | gene rule | PMID
L-serine hydro-lyase [adding 1-C-(indol-3-yl)glycerol 3-phosphate; L-tryptophan and glyceraldehyde-3-phosphate-forming] | H2O + D-glyceraldehyde 3-phosphate + L-tryptophan zwitterion <-> L-serine + (1S,2R)-1-C-(indol-3-yl)glycerol 3-phosphate(2-) | intracellular | 4.2.1.20 | Dda3937_00572 or Dda3937_00573 or MetaCyc_GHFQ_2278_MONOMER or MetaCyc_GHFQ_2279_MONOMER or MetaCyc_GHFQ_3431_MONOMER | -
(1S,2R)-1-C-(indol-3-yl)glycerol 3-phosphate D-glyceraldehyde-3-phosphate-lyase | indole + D-glyceraldehyde 3-phosphate <-> (1S,2R)-1-C-(indol-3-yl)glycerol 3-phosphate(2-) | intracellular | 4.1.2.8, 4.2.1.20 | Dda3937_00572 or MetaCyc_GHFQ_2278_MONOMER or MetaCyc_GHFQ_2279_MONOMER or MetaCyc_GHFQ_3431_MONOMER | -
1-(2-Carboxyphenylamino)-1-deoxy-D-ribulose-5-phosphate carboxy-lyase(cyclizing) | H(+) + 1-(2-carboxylatophenylamino)-1-deoxy-D-ribulose 5-phosphate(3-) <-> CO(2) + H2O + (1S,2R)-1-C-(indol-3-yl)glycerol 3-phosphate(2-) | intracellular | 4.1.1.48 | Dda3937_00574 or MetaCyc_GHFQ_2280_MONOMER | -
prephenate hydro-lyase (decarboxylating; phenylpyruvate-forming) | H(+) + prephenate <-> CO(2) + H2O + keto-phenylpyruvate | intracellular | 1.3.1.12, 4.2.1.51, 4.2.1.91 | Dda3937_03448 or Dda3937_01568 or MetaCyc_GHFQ_3529_MONOMER | -
L-arogenate hydro-lyase (decarboxylating; L-phenylalanine-forming) | H(+) + L-arogenate(1-) <-> CO(2) + H2O + L-phenylalanine | intracellular | 4.2.1.51, 4.2.1.91 | Dda3937_03448 or Dda3937_01568 or MetaCyc_GHFQ_3828_MONOMER | -
Prephenate:NAD+ oxidoreductase(decarboxylating) | prephenate + NAD(+) <-> NADH(2-) + CO(2) + 3-(4-hydroxyphenyl)pyruvate | intracellular | 1.3.1.12, 1.3.1.43, 1.3.1.52 | Dda3937_01567 or MetaCyc_GHFQ_3530_MONOMER | -
L-tyrosine:2-oxoglutarate aminotransferase | 2-oxoglutarate + L-tyrosine zwitterion <-> 3-(4-hydroxyphenyl)pyruvate + L-glutamate | intracellular | 2.6.1.1, 2.6.1.5, 2.6.1.57, 2.6.1.9 | Dda3937_00649 or Dda3937_03656 or Dda3937_02974 or Dda3937_03452 or MetaCyc_GHFQ_3833_MONOMER | -
Prephenate:NADP+ oxidoreductase(decarboxylating) | CO(2) + 3-(4-hydroxyphenyl)pyruvate + NADPH <-> NADP(+) + prephenate | intracellular | 1.3.1.13, 1.3.1.43 | Dda3937_01567 | -
Shikimate:NADP+ 3-oxidoreductase | H(+) + NADPH + 3-Dehydroshikimate <-> NADP(+) + shikimate | intracellular | 1.1.1.25, 1.1.1.282 | Dda3937_00722 or Dda3937_01528 or MetaCyc_GHFQ_360_MONOMER or MetaCyc_GHFQ_4162_MONOMER | -
ATP:shikimate 3-phosphotransferase | H(+) + 3-phosphoshikimate + ADP <-> ATP + shikimate | intracellular | 2.7.1.71 | Dda3937_01932 or Dda3937_04182 or MetaCyc_GHFQ_1160_MONOMER or MetaCyc_GHFQ_4257_MONOMER | -
Shikimate:pyrroloquinoline-quinone 3-oxidoreductase | 3-Dehydroshikimate + pyrroloquinoline quinol(3-) <-> pyrroloquinoline quinone + shikimate | intracellular | 1.1.5.8, 1.1.99.25 | Dda3937_00722 or Dda3937_01528 | -
shikimate:NAD+ 3-oxidoreductase | H(+) + NADH(2-) + 3-Dehydroshikimate <-> shikimate + NAD(+) | intracellular | 1.1.1.-, 1.1.1.25, 1.1.1.282 | Dda3937_00722 or Dda3937_01528 | -
L-phenylalanine:NAD+ oxidoreductase (deaminating) | H2O + NAD(+) + L-phenylalanine <-> H(+) + NADH(2-) + NH4(+) + keto-phenylpyruvate | intracellular | 1.4.1.20, 1.4.1.9 | Dda3937_00649 or Dda3937_02974 or Dda3937_03452 or Dda3937_03656 | -
chorismate pyruvate-lyase (amino-accepting; anthranilate-forming) | H(+) + anthranilate + H2O + pyruvate <-> NH4(+) + chorismate(2-) | intracellular | 4.1.3.27 | Dda3937_00576 or Dda3937_00577 | -
5-O-(1-Carboxyvinyl)-3-phosphoshikimate phosphate-lyase (chorismate-forming) | chorismate(2-) + phosphate <-> 5-O-(1-carboxylatovinyl)-3-phosphonatoshikimate | intracellular | 4.2.3.5 | Dda3937_00493 or MetaCyc_GHFQ_3189_MONOMER | -
Phosphoenolpyruvate:3-phosphoshikimate 5-O-(1-carboxyvinyl)-transferase | 3-phosphoshikimate + phosphoenolpyruvate <-> 5-O-(1-carboxylatovinyl)-3-phosphonatoshikimate + phosphate | intracellular | 2.5.1.19 | Dda3937_04065 or MetaCyc_GHFQ_2104_MONOMER | -
Chorismate pyruvate-lyase (amino-accepting) | H(+) + anthranilate + pyruvate + L-glutamate <-> chorismate(2-) + L-glutamine zwitterion | intracellular | 4.1.3.27 | Dda3937_00576 or Dda3937_00577 or MetaCyc_GHFQ_584_MONOMER or MetaCyc_GHFQ_2282_MONOMER or MetaCyc_GHFQ_2283_MONOMER or MetaCyc_GHFQ_4236_MONOMER | -
Chorismate pyruvatemutase | chorismate(2-) <-> prephenate | intracellular | 5.4.99.5 | Dda3937_01567 or Dda3937_01568 or Dda3937_02868 or MetaCyc_GHFQ_483_MONOMER | -
L-arogenate:2-oxoglutarate aminotransferase | oxaloacetate + L-arogenate(1-) <-> L-aspartate(1-) + prephenate | intracellular | 2.6.1.57, 2.6.1.78 | Dda3937_03452 | -
L-arogenate:2-oxoglutarate aminotransferase | 2-oxoglutarate + L-arogenate(1-) <-> prephenate + L-glutamate | intracellular | 2.6.1.79 | Dda3937_03452 or MetaCyc_GHFQ_1777_MONOMER | -
L-Phenylalanine:2-oxoglutarate aminotransferase | 2-oxoglutarate + L-phenylalanine <-> keto-phenylpyruvate + L-glutamate | intracellular | 2.6.1.1, 2.6.1.24, 2.6.1.42, 2.6.1.5, 2.6.1.57, 2.6.1.58, 2.6.1.60, 2.6.1.7, 2.6.1.9 | Dda3937_03452 or Dda3937_02974 or Dda3937_00649 or Dda3937_03656 or MetaCyc_GHFQ_3833_MONOMER or MetaCyc_GHFQ_1777_MONOMER or MetaCyc_GHFQ_2807_MONOMER or MetaCyc_GHFQ_3071_MONOMER or MetaCyc_GHFQ_3139_MONOMER or MetaCyc_GHFQ_3638_MONOMER | -
L-Phenylalanine:oxygen oxidoreductase (deaminating) | H2O + dioxygen + L-phenylalanine <-> NH4(+) + keto-phenylpyruvate + hydrogen peroxide | intracellular | 1.4.3.2 | Dda3937_00649 or Dda3937_02974 or Dda3937_03452 or Dda3937_03656 | -
L-Tyrosine:oxygen oxidoreductase (deaminating) | H(+) + H2O + dioxygen + L-tyrosine zwitterion <-> H(+) + NH4(+) + 3-(4-hydroxyphenyl)pyruvate + hydrogen peroxide | intracellular | 1.4.3.2 | Dda3937_00649 or Dda3937_02974 or Dda3937_03452 or Dda3937_03656 | -
L-tyrosine:pyruvate aminotransferase | pyruvate + L-tyrosine zwitterion <-> 3-(4-hydroxyphenyl)pyruvate + L-alanine zwitterion | intracellular | 2.6.1.58 | Dda3937_00649 or Dda3937_02974 or Dda3937_03452 or Dda3937_03656 | -
L-phenylalanine:pyruvate aminotransferase | pyruvate + L-phenylalanine <-> keto-phenylpyruvate + L-alanine zwitterion | intracellular | 2.6.1.58 | Dda3937_00649 or Dda3937_02974 or Dda3937_03452 or Dda3937_03656 | -
L-serine hydro-lyase (adding indole; L-tryptophan-forming) | H2O + L-tryptophan zwitterion <-> indole + L-serine | intracellular | 4.2.1.122, 4.2.1.20 | Dda3937_00573 or Dda3937_00572 or MetaCyc_GHFQ_2278_MONOMER or MetaCyc_GHFQ_2279_MONOMER or MetaCyc_GHFQ_3431_MONOMER | -
Phosphoenolpyruvate:D-erythrose-4-phosphate C-(1-carboxyvinyl)transferase (phosphate hydrolysing, 2-carboxy-2-oxoethyl-forming) | H2O + D-erythrose 4-phosphate(2-) + phosphoenolpyruvate <-> 7-phospho-2-dehydro-3-deoxy-D-arabino-heptonate + phosphate | intracellular | 2.5.1.54, 4.1.2.15 | Dda3937_01566 or Dda3937_03522 or Dda3937_03987 or MetaCyc_GHFQ_1409_MONOMER or MetaCyc_GHFQ_2782_MONOMER or MetaCyc_GHFQ_3531_MONOMER | -
2-Dehydro-3-deoxy-D-arabino-heptonate 7-phosphate phosphate-lyase (cyclyzing) | (-)-3-dehydroquinate + phosphate <-> 7-phospho-2-dehydro-3-deoxy-D-arabino-heptonate | intracellular | 4.2.3.4, 4.6.1.3 | Dda3937_04183 or MetaCyc_GHFQ_4256_MONOMER | -
N-(5-Phospho-D-ribosyl)anthranilate:pyrophosphate phosphoribosyl-transferase | anthranilate + 5-phosphoribosyl diphosphate <-> diphosphate(3-) + N-(5-phosphonato-beta-D-ribosyl)anthranilate | intracellular | 2.4.2.18 | Dda3937_00575 or MetaCyc_GHFQ_1900_MONOMER or MetaCyc_GHFQ_2281_MONOMER | -
N-(5-Phospho-beta-D-ribosyl)anthranilate ketol-isomerase | N-(5-phosphonato-beta-D-ribosyl)anthranilate <-> 1-(2-carboxylatophenylamino)-1-deoxy-D-ribulose 5-phosphate(3-) | intracellular | 5.3.1.24 | Dda3937_00574 or MetaCyc_GHFQ_2280_MONOMER | -
3-Dehydroquinate hydro-lyase | H2O + 3-Dehydroshikimate <-> (-)-3-dehydroquinate | intracellular | 4.2.1.10 | Dda3937_04029 or MetaCyc_GHFQ_292_MONOMER or MetaCyc_GHFQ_1430_MONOMER | -

Genes: Dda3937_00572, Dda3937_00573, MetaCyc_GHFQ_2278_MONOMER, MetaCyc_GHFQ_2279_MONOMER, MetaCyc_GHFQ_3431_MONOMER, Dda3937_00649, Dda3937_03656, Dda3937_02974, Dda3937_03452, MetaCyc_GHFQ_3833_MONOMER, MetaCyc_GHFQ_1777_MONOMER, MetaCyc_GHFQ_2807_MONOMER, MetaCyc_GHFQ_3071_MONOMER, MetaCyc_GHFQ_3139_MONOMER, MetaCyc_GHFQ_3638_MONOMER, Dda3937_01566, Dda3937_03522, Dda3937_03987, MetaCyc_GHFQ_1409_MONOMER, MetaCyc_GHFQ_2782_MONOMER, MetaCyc_GHFQ_3531_MONOMER, Dda3937_00493, MetaCyc_GHFQ_3189_MONOMER, Dda3937_00574, MetaCyc_GHFQ_2280_MONOMER, Dda3937_00575, MetaCyc_GHFQ_1900_MONOMER, MetaCyc_GHFQ_2281_MONOMER, Dda3937_00576, Dda3937_00577, MetaCyc_GHFQ_584_MONOMER, MetaCyc_GHFQ_2282_MONOMER, MetaCyc_GHFQ_2283_MONOMER, MetaCyc_GHFQ_4236_MONOMER, Dda3937_01567, Dda3937_01568, Dda3937_02868, MetaCyc_GHFQ_483_MONOMER, Dda3937_03448, MetaCyc_GHFQ_3529_MONOMER, MetaCyc_GHFQ_3828_MONOMER, MetaCyc_GHFQ_3530_MONOMER, Dda3937_04065, MetaCyc_GHFQ_2104_MONOMER, Dda3937_01932, Dda3937_04182, MetaCyc_GHFQ_1160_MONOMER, MetaCyc_GHFQ_4257_MONOMER, Dda3937_00722, Dda3937_01528, MetaCyc_GHFQ_360_MONOMER, MetaCyc_GHFQ_4162_MONOMER, Dda3937_04029, MetaCyc_GHFQ_292_MONOMER, MetaCyc_GHFQ_1430_MONOMER, Dda3937_04183, MetaCyc_GHFQ_4256_MONOMER

Subsystem: Phenylalanine, tyrosine and tryptophan biosynthesis